Transport, extracellular in an organism or community that the file does not name
Subsystem of NP_bin_29_pep (JianfengLiu1/Biohydrogen_GEMs_iMeta), a genome-scale metabolic model of an organism or community that the file does not name. It holds 18 reactions and 8 genes.
The model file names no subsystems; reactions are grouped by the subsystem or pathway that their identifiers have in BiGG, VMH, KEGG or MetaCyc, so a group may be only a fragment of its pathway.

- Acetaldehyde [extracellular space] <=> Acetaldehyde [cytosol]. Acetaldehyde reversible transport, spontaneous (no gene). MetaNetX MNXR95212.
- N-Acetylneuraminate [extracellular space] + H+ [extracellular space] => N-Acetylneuraminate [cytosol] + H+ [cytosol]. N-acetylneuraminate proton symport, encoded by NP_bin_29_GM000537. Rhea 28987, 28988; MetaNetX MNXR95291.
- Adenine [extracellular space] + H+ [extracellular space] => Adenine [cytosol] + H+ [cytosol]. Adenine transport in via proton symport, no gene assigned. Rhea 28719, 28720; MetaNetX MNXR95446.
- Benzoate [extracellular space] <=> Benzoate [cytosol]. Benzoate transport (diffusion), spontaneous (no gene). Rhea 32811, 32812; MetaNetX MNXR96370.
- CO2 [extracellular space] <=> CO2 [cytosol]. CO2 transporter via diffusion, spontaneous (no gene). MetaNetX MNXR96810.
- Deoxycytidine [extracellular space] + H+ [extracellular space] => Deoxycytidine [cytosol] + H+ [cytosol]. Deoxycytidine transport in via proton symport, no gene assigned. Rhea 29975, 29976; MetaNetX MNXR97209.
- ATP [cytosol] + Deoxyribose [extracellular space] + H2O [cytosol] => ADP [cytosol] + Deoxyribose [cytosol] + H+ [cytosol] + Phosphate [cytosol]. Deoxyribose transport via ABC system, encoded by NP_bin_29_GM000645 and NP_bin_29_GM001449. MetaNetX MNXR97782.
- Fe2+ [extracellular space] => Fe2+ [cytosol]. Iron  II  transport, encoded by NP_bin_29_GM000976. Rhea 28486, 28487; MetaNetX MNXR99505.
- H2O [extracellular space] <=> H2O [cytosol]. H2O transport via diffusion, spontaneous (no gene). Rhea 29667, 29668; MetaNetX MNXR98641.
- ATP [cytosol] + H2O [cytosol] + Maltotetraose [extracellular space] => ADP [cytosol] + H+ [cytosol] + Maltotetraose [cytosol] + Phosphate [cytosol]. Maltotetraose transport via ABC system (EC 3.6.3), encoded by NP_bin_29_GM000658 and NP_bin_29_GM000659 and NP_bin_29_GM000660. MetaNetX MNXR101360.
- H+ [extracellular space] + Maltose [extracellular space] => H+ [cytosol] + Maltose [cytosol]. Maltose transport in via proton symport, encoded by NP_bin_29_GM000537. MetaNetX MNXR101365.
- H+ [extracellular space] + D-Mannose [extracellular space] => H+ [cytosol] + D-Mannose [cytosol]. D mannose transport in via proton symport, encoded by NP_bin_29_GM000537. MetaNetX MNXR101403.
- H+ [extracellular space] + Spermidine [cytosol] => H+ [cytosol] + Spermidine [extracellular space]. Spermidine transport in via proton antiport, no gene assigned. Rhea 28735, 28736; MetaNetX MNXR104497.
- H+ [extracellular space] + Sucrose [extracellular space] => H+ [cytosol] + Sucrose [cytosol]. Sucrose transport in via proton symport, encoded by NP_bin_29_GM000537. MetaNetX MNXR104640.
- Uracil [extracellular space] <=> Uracil [cytosol]. Uracil transport via facilated diffusion, encoded by NP_bin_29_GM000221. Rhea 27318, 27319; MetaNetX MNXR105147.
Boundary reactions, extracellular space, both ways: Nicotinate; Octadecenoate (n-C18:1).
Boundary reactions, extracellular space, leaves the system: NMN.